Model Exported from COBRA Toolbox (emilpaulitz/PCM): MetaCyc:TCA cycle II (plants and fungi)
Organism: an organism or community that the file does not name
8 reactions and 2 genes.

- alpha-Ketoglutarate, 2-Oxoglutarate + CoA + NAD+ + 0.447453 prot_standard → NADH + Succinyl-CoA + CO2, carbon dioxide in the chloroplast. 2-oxoglutarate:NAD+ 2-oxidoreductase (CoA-succinylating); (EC 1.2.1.105), no gene assigned. Evidence and GPR from Uniprot or BRENDA
- Malate + NAD+ + 0.00206286 prot_G00785 → NADH + Oxaloacetate + H+, proton in the chloroplast. (S)-malate:NAD+ oxidoreductase (EC 1.1.1.37), encoded by ATZin9_3G43100.
- NADH + Oxaloacetate + H+, proton + 0.0021426 prot_G00785 → Malate + NAD+ in the chloroplast. (S)-malate:NAD+ oxidoreductase (reversible) (EC 1.1.1.37), encoded by ATZin9_3G43100.
- Malate + 0.447453 prot_standard → H2O, water + Fumarate in the chloroplast. (S)-malate hydro-lyase (fumarate-forming) (EC 4.2.1.2), no gene assigned. Imported from aragem model, gpr from Uniprot
- H2O, water + [FA0705] CoA 2:0 [Acetyl coenzyme A] + Oxaloacetate + 0.447453 prot_standard → H+, proton + Citrate + CoA in the chloroplast. acetyl-CoA:oxaloacetate C-acetyltransferase (thioester-hydrolysing) (EC 2.3.3.1, 2.3.3.3, 2.3.3.5, 2.3.3.16), no gene assigned.
- Citrate + 4.7195 prot_G00605 → H2O, water + cis-Aconitate in the chloroplast. citrate hydro-lyase (cis-aconitate-forming) (EC 4.2.1.3), encoded by ATZin9_2G14970.
- H2O, water + Fumarate + 0.447453 prot_standard → Malate in the chloroplast. (S)-malate hydro-lyase (fumarate-forming) (reversible) (EC 4.2.1.2), no gene assigned. Imported from aragem model, gpr from Uniprot
- H2O, water + cis-Aconitate + 4.81026 prot_G00605 → Citrate in the chloroplast. citrate hydro-lyase (cis-aconitate-forming) (reversible) (EC 4.2.1.3), encoded by ATZin9_2G14970.

Genes: ATZin9_3G43100, ATZin9_2G14970